Peptidoglycan biosynthesis in an organism or community that the file does not name
Subsystem of PR_BF_Cellulose (itsamit/BovineGut), a genome-scale metabolic model of an organism or community that the file does not name. It holds 14 reactions and 10 genes.
The model file names no subsystems; reactions are grouped by the subsystem or pathway that their identifiers have in BiGG, VMH, KEGG or MetaCyc, so a group may be only a fragment of its pathway.

1. UDP N acetylmuramoyl L alanyl D glutamate L lysine gamma ligase ADP forming, EC 6.3.2.7
   UDP-N-acetylmuramoyl-L-alanyl-D-glutamate + ATP + L-Lysine <-> UDP-N-acetylmuramoyl-L-alanyl-D-glutamyl-L-lysine + ADP + Phosphate + H+  (c0bf)
   Genes: fig|6666666.1032887.peg.44

2. Undecaprenyl-diphosphate phosphohydrolase, EC 3.6.1.27
   H2O + Bactoprenyl diphosphate -> Phosphate + 2 H+ + Undecaprenylphosphate  (c0bf)
   Genes: fig|6666666.1032887.peg.4032

3. UDPMurAcoyl L Ala D gamma Glu L Lys D Ala D Ala undecaprenyl phosphate phospho N acetylmuramoyl pentapeptide transferase, EC 2.7.8.13
   Undecaprenylphosphate + UDPMurAc(oyl-L-Ala-D-gamma-Glu-L-Lys-D-Ala-D-Ala) <-> MurAc(oyl-L-Ala-D-gamma-Glu-L-Lys-D-Ala-D-Ala)-diphospho- undecaprenol + UMP  (c0bf)
   Genes: fig|6666666.1032887.peg.635

4. UDP N acetylmuramoyl L alanyl gamma D glutamyl meso 2 6 diaminopimeloyl D alanyl D alanine undecaprenyl phosphate phospho N acetylmuramoyl pentapeptide transferase, EC 2.7.8.13
   UDP-N-acetylmuramoyl-L-alanyl-D-glutamyl-6-carboxy-L-lysyl-D-alanyl- D-alanine + Undecaprenylphosphate <-> UMP + Undecaprenyl-diphospho-N-acetylmuramoyl-L-alanyl-D-glutamyl-meso-2-6-diaminopimeloyl-D-alanyl-D-alanine  (c0bf)
   Genes: fig|6666666.1032887.peg.635

5. UDP N acetyl D glucosamine undecaprenyl diphospho N acetylmuramoyl L alanyl gamma D glutamyl meso 2 6 diaminopimeloyl D alanyl D alanine 4 beta N acetylglucosaminlytransferase, EC 2.4.1.227
   UDP-N-acetylglucosamine + Undecaprenyl-diphospho-N-acetylmuramoyl-L-alanyl-D-glutamyl-meso-2-6-diaminopimeloyl-D-alanyl-D-alanine <-> UDP + Undecaprenyl-diphospho-N-acetylmuramoyl--N-acetylglucosamine-L-ala-D-glu-meso-2-6-diaminopimeloyl-D-ala-D-ala  (c0bf)
   Genes: fig|6666666.1032887.peg.2563

6. UDP N acetyl D glucosamine N acetyl alpha D muramyloyl L Ala gamma D Glu L Lys D Ala D Ala diphosphoundecaprenol 4 beta N acetylglucosaminlytransferase, EC 2.4.1.227
   UDP-N-acetylglucosamine + MurAc(oyl-L-Ala-D-gamma-Glu-L-Lys-D-Ala-D-Ala)-diphospho- undecaprenol <-> UDP + Undecaprenyl-diphospho-N-acetylmuramoyl-(N-acetylglucosamine)-L-alanyl-gamma-D-glutamyl-L-lysyl-D-alanyl-D-alanine  (c0bf)
   Genes: fig|6666666.1032887.peg.2563

7. Undecaprenyl diphospho N acetylmuramoyl N acetylglucosamine L alanyl gamma D glutamyl L lysyl D alanyl D alanine ammonia ligase ADP forming, EC 6.3.5.-
   Undecaprenyl-diphospho-N-acetylmuramoyl-(N-acetylglucosamine)-L-alanyl-gamma-D-glutamyl-L-lysyl-D-alanyl-D-alanine + ATP + NH3 -> Undecaprenyl-diphospho-N-acetylmuramoyl-(N-acetylglucosamine)-L-alanyl-D-isoglutaminyl-L-lysyl-D-alanyl-D-alanine + ADP + Phosphate + H+  (c0bf)
   Genes: fig|6666666.1032887.peg.3149

8. UDP N acetylmuramoyl L alanyl D glutamate L lysine gamma ligase ADP forming, EC 6.3.2.7
   L-Lysine + UDP-N-acetylmuramoyl-L-alanyl-D-glutamate + ATP <-> UDP-N-acetylmuramoyl-L-alanyl-D-glutamyl-L-lysine + ADP + Phosphate + H+  (c0pr)
   Genes: fig|6666666.670881.peg.194

9. Undecaprenyl-diphosphate phosphohydrolase, EC 3.6.1.27
   H2O + Bactoprenyl diphosphate -> Phosphate + 2 H+ + Undecaprenylphosphate  (c0pr)
   Genes: fig|6666666.670881.peg.1929

10. UDPMurAcoyl L Ala D gamma Glu L Lys D Ala D Ala undecaprenyl phosphate phospho N acetylmuramoyl pentapeptide transferase, EC 2.7.8.13
   Undecaprenylphosphate + UDPMurAc(oyl-L-Ala-D-gamma-Glu-L-Lys-D-Ala-D-Ala) <-> MurAc(oyl-L-Ala-D-gamma-Glu-L-Lys-D-Ala-D-Ala)-diphospho- undecaprenol + UMP  (c0pr)
   Genes: fig|6666666.670881.peg.2439

11. UDP N acetylmuramoyl L alanyl gamma D glutamyl meso 2 6 diaminopimeloyl D alanyl D alanine undecaprenyl phosphate phospho N acetylmuramoyl pentapeptide transferase, EC 2.7.8.13
   UDP-N-acetylmuramoyl-L-alanyl-D-glutamyl-6-carboxy-L-lysyl-D-alanyl- D-alanine + Undecaprenylphosphate <-> UMP + Undecaprenyl-diphospho-N-acetylmuramoyl-L-alanyl-D-glutamyl-meso-2-6-diaminopimeloyl-D-alanyl-D-alanine  (c0pr)
   Genes: fig|6666666.670881.peg.2439

12. UDP N acetyl D glucosamine undecaprenyl diphospho N acetylmuramoyl L alanyl gamma D glutamyl meso 2 6 diaminopimeloyl D alanyl D alanine 4 beta N acetylglucosaminlytransferase, EC 2.4.1.227
   UDP-N-acetylglucosamine + Undecaprenyl-diphospho-N-acetylmuramoyl-L-alanyl-D-glutamyl-meso-2-6-diaminopimeloyl-D-alanyl-D-alanine <-> UDP + Undecaprenyl-diphospho-N-acetylmuramoyl--N-acetylglucosamine-L-ala-D-glu-meso-2-6-diaminopimeloyl-D-ala-D-ala  (c0pr)
   Genes: fig|6666666.670881.peg.2442

13. UDP N acetyl D glucosamine N acetyl alpha D muramyloyl L Ala gamma D Glu L Lys D Ala D Ala diphosphoundecaprenol 4 beta N acetylglucosaminlytransferase, EC 2.4.1.227
   UDP-N-acetylglucosamine + MurAc(oyl-L-Ala-D-gamma-Glu-L-Lys-D-Ala-D-Ala)-diphospho- undecaprenol <-> UDP + Undecaprenyl-diphospho-N-acetylmuramoyl-(N-acetylglucosamine)-L-alanyl-gamma-D-glutamyl-L-lysyl-D-alanyl-D-alanine  (c0pr)
   Genes: fig|6666666.670881.peg.2442

14. Undecaprenyl diphospho N acetylmuramoyl N acetylglucosamine L alanyl gamma D glutamyl L lysyl D alanyl D alanine ammonia ligase ADP forming, EC 6.3.5.-
   Undecaprenyl-diphospho-N-acetylmuramoyl-(N-acetylglucosamine)-L-alanyl-gamma-D-glutamyl-L-lysyl-D-alanyl-D-alanine + ATP + NH3 -> Undecaprenyl-diphospho-N-acetylmuramoyl-(N-acetylglucosamine)-L-alanyl-D-isoglutaminyl-L-lysyl-D-alanyl-D-alanine + ADP + Phosphate + H+  (c0pr)
   Genes: fig|6666666.670881.peg.2183

Genes: fig|6666666.1032887.peg.2563, fig|6666666.1032887.peg.635, fig|6666666.1032887.peg.44, fig|6666666.1032887.peg.3149, fig|6666666.1032887.peg.4032, fig|6666666.670881.peg.2442, fig|6666666.670881.peg.2439, fig|6666666.670881.peg.194, fig|6666666.670881.peg.2183, fig|6666666.670881.peg.1929